One subsystem of Generic genome-scale metabolic model of Homo sapiens (jyryu3161/troppo), a genome-scale metabolic model of Homo sapiens: 372 reactions and 56 genes (part 3 of 3).

246. RE3113R
   3(S)-hydroxy-all-cis-8,11,14,17-eicosatetraenoyl-CoA ⇌ H2O + eicosa-(2E,8Z,11Z,14Z,17Z)-pentaenoyl-CoA  (endoplasmic reticulum)
   Genes: ELOVL1
   Evidence: PMID 10970790

247. RE3106R
   H+ + NADPH + eicosa-(2E,8Z,11Z,14Z,17Z)-pentaenoyl-CoA ⇌ (8Z,11Z,14Z,17Z)-eicosatetraenoyl-CoA + NADP+  (endoplasmic reticulum)
   Genes: ELOVL1
   Evidence: PMID 10970790

248. RE3170R
   (8Z,11Z,14Z,17Z)-eicosatetraenoyl-CoA + H+ + malonyl-CoA → CO2 + CoA + 3-oxo-docosa-10,13,16,19-all-cis-tetraenoyl-CoA  (endoplasmic reticulum)
   Genes: ELOVL5 or ELOVL1 or ELOVL6 or ELOVL2
   Evidence: PMID 10970790

249. RE3171R, EC 6.2.1.3
   H+ + NADPH + 3-oxo-docosa-10,13,16,19-all-cis-tetraenoyl-CoA ⇌ NADP+ + 3(S)-hydroxy-docosa-10,13,16,19-all-cis-tetraenoyl-CoA  (endoplasmic reticulum)
   Genes: ELOVL1
   Evidence: PMID 10970790

250. RE3172R
   3(S)-hydroxy-docosa-10,13,16,19-all-cis-tetraenoyl-CoA ⇌ H2O + trans,cis,cis,cis,cis-2,10,13,16,19-docosapentaenoyl-CoA  (endoplasmic reticulum)
   Genes: ELOVL1
   Evidence: PMID 10970790

251. RE3169R, EC 1.1.1.35
   H+ + NADPH + trans,cis,cis,cis,cis-2,10,13,16,19-docosapentaenoyl-CoA ⇌ 10,13,16,19-docosatetraenoyl-CoA + NADP+  (endoplasmic reticulum)
   Genes: ELOVL1
   Evidence: PMID 10970790

252. RE3174R
   10,13,16,19-docosatetraenoyl-CoA + H+ + malonyl-CoA → CO2 + CoA + 3-oxo-tetracosa-12,15,18,21-all-cis-tetraenoyl-CoA  (endoplasmic reticulum)
   Genes: ELOVL5 or ELOVL1 or ELOVL6 or ELOVL2
   Evidence: PMID 10970790

253. RE3175R
   H+ + NADPH + 3-oxo-tetracosa-12,15,18,21-all-cis-tetraenoyl-CoA ⇌ NADP+ + 3(S)-hydroxy-tetracosa-12,15,18,21-all-cis-tetraenoyl-CoA  (endoplasmic reticulum)
   Genes: ELOVL1
   Evidence: PMID 10970790

254. RE3176
   3(S)-hydroxy-tetracosa-12,15,18,21-all-cis-tetraenoyl-CoA ⇌ H2O + trans,cis,cis,cis,cis-2,12,15,18,21-tetracosapentaenoyl-CoA  (endoplasmic reticulum)
   Genes: ELOVL1
   Evidence: PMID 10970790

255. RE3173
   H+ + NADPH + trans,cis,cis,cis,cis-2,12,15,18,21-tetracosapentaenoyl-CoA ⇌ 12,15,18,21-tetracosatetraenoyl-CoA + NADP+  (endoplasmic reticulum)
   Genes: ELOVL1
   Evidence: PMID 10970790

256. RE3120R, EC 1.2.1.48
   (5Z,8Z,11Z,14Z,17Z)-eicosapentaenoyl-CoA + H+ + malonyl-CoA → CO2 + CoA + 3-oxo-docosa-7,10,13,16,19-all-cis-pentaenoyl-CoA  (endoplasmic reticulum)
   Genes: ELOVL5 or ELOVL1 or ELOVL6 or ELOVL2
   Evidence: PMID 10970790

257. RE3121R, EC 6.2.1.24
   H+ + NADPH + 3-oxo-docosa-7,10,13,16,19-all-cis-pentaenoyl-CoA ⇌ NADP+ + 3(S)-hydroxy-docosa-7,10,13,16,19-all-cis-pentaenoyl-CoA  (endoplasmic reticulum)
   Genes: ELOVL1
   Evidence: PMID 10970790

258. RE3122R, EC 1.2.1.48
   3(S)-hydroxy-docosa-7,10,13,16,19-all-cis-pentaenoyl-CoA ⇌ H2O + 2-trans-7,10,13,16,19-all-cis-docosahexaenoyl-CoA  (endoplasmic reticulum)
   Genes: ELOVL1
   Evidence: PMID 10970790

259. RE3119R, EC 1.14.11.18
   H+ + NADPH + 2-trans-7,10,13,16,19-all-cis-docosahexaenoyl-CoA ⇌ (7Z,10Z,13Z,16Z,19Z)-docosapentaenoyl-CoA + NADP+  (endoplasmic reticulum)
   Genes: ELOVL1
   Evidence: PMID 10970790

260. RE3147C
   (4Z,7Z,10Z,13Z,16Z,19Z)-docosahexaenoyl-CoA + 3 H+ + NADPH ⇌ (7Z,10Z,13Z,16Z)-docosatetraenoyl-CoA + NADP+  (cytosol)
   Evidence: PMID 10970790

261. RE3148C
   (7Z,10Z,13Z,16Z)-docosatetraenoyl-CoA + malonyl-CoA → 3-oxo-tetracosa-9,12,15,18,21-all-cis-pentaenoyl-CoA + CO2 + CoA + H+  (cytosol)
   Genes: ELOVL5 or ELOVL4 or ELOVL6 or ELOVL2
   Evidence: PMID 10970790

262. RE3147R
   (4Z,7Z,10Z,13Z,16Z,19Z)-docosahexaenoyl-CoA + 3 H+ + NADPH ⇌ (7Z,10Z,13Z,16Z)-docosatetraenoyl-CoA + NADP+  (endoplasmic reticulum)
   Genes: ELOVL1
   Evidence: PMID 10970790

263. RE3161R
   H+ + linoleoyl-CoA + malonyl-CoA → CO2 + CoA + 3-oxoeicosa-cis,cis-11,14-dienoyl-CoA  (endoplasmic reticulum)
   Genes: ELOVL5 or ELOVL1 or ELOVL6 or ELOVL2
   Evidence: PMID 10970790

264. RE3162R
   H+ + NADPH + 3-oxoeicosa-cis,cis-11,14-dienoyl-CoA ⇌ NADP+ + (3S)-hydroxy-eicosa-cis,cis-11,14-dienoyl-CoA  (endoplasmic reticulum)
   Genes: ELOVL1
   Evidence: PMID 10970790

265. RE3163R
   (3S)-hydroxy-eicosa-cis,cis-11,14-dienoyl-CoA ⇌ H2O + trans,cis,cis-2,11,14-eicosatrienoyl-CoA  (endoplasmic reticulum)
   Genes: ELOVL1
   Evidence: PMID 10970790

266. RE3164R
   H+ + NADPH + trans,cis,cis-2,11,14-eicosatrienoyl-CoA ⇌ (11Z,14Z)-eicosadienoyl-CoA + NADP+  (endoplasmic reticulum)
   Genes: ELOVL1
   Evidence: PMID 10970790

267. RE3165R
   dihomo-gamma-linolenoyl-CoA + H+ + malonyl-CoA → CO2 + CoA + 3-oxo-docosa-cis,cis,cis-10,13,16-trienoyl-CoA  (endoplasmic reticulum)
   Genes: ELOVL5 or ELOVL1 or ELOVL6 or ELOVL2
   Evidence: PMID 10970790

268. RE3166R, EC 6.2.1.3
   H+ + NADPH + 3-oxo-docosa-cis,cis,cis-10,13,16-trienoyl-CoA ⇌ NADP+ + 3(S)-hydroxy-10,13,16-all-cis-docosatrienoyl-CoA  (endoplasmic reticulum)
   Genes: ELOVL1
   Evidence: PMID 10970790

269. RE3167R, EC 1.3.1.70
   3(S)-hydroxy-10,13,16-all-cis-docosatrienoyl-CoA ⇌ H2O + trans,cis,cis,cis-2,10,13,16-docosatetraenoyl-CoA  (endoplasmic reticulum)
   Genes: ELOVL1
   Evidence: PMID 10970790

270. RE3168R, EC 2.3.1.16
   H+ + NADPH + trans,cis,cis,cis-2,10,13,16-docosatetraenoyl-CoA ⇌ 10,13,16-docosatrienoyl-CoA + NADP+  (endoplasmic reticulum)
   Genes: ELOVL1
   Evidence: PMID 10970790

271. Transport of 2-Methylcrotonoyl Coenzyme A into Cytosol
   tiglyl-CoA [mitochondria] ⇌ tiglyl-CoA [cytosol]
   Genes: DBI
   Evidence: PMID 20511713, 11859412, 16908521, 8001684

272. Transport of (R)-3-Hydroxybutanoyl Coenzyme A into Cytosol
   (R)-3-hydroxybutanoyl-CoA [mitochondria] ⇌ (R)-3-hydroxybutanoyl-CoA [cytosol]
   Genes: DBI
   Evidence: PMID 20511713, 11859412, 16908521, 8001684

273. Transport of Decenoyl Carnitine into Extra Cellular Space
   Decenoyl Carnitine [cytosol] → Decenoyl Carnitine [extracellular]

274. Thioesterification of Dodecanedioyl Coenzyme A for Release into Cytosol
   H2O + Dodecanedioyl Coenzyme A → CoA + H+ + Dodecanedioic Acid  (peroxisome)
   Genes: ACOT8
   Evidence: PMID 15007068, 18538142

275. Transport of Dodecanedioic Acid by Diffusion
   Dodecanedioic Acid [peroxisome] ⇌ Dodecanedioic Acid [cytosol]

276. Activation of Dodecanedioic Acid
   ATP + CoA + Dodecanedioic Acid → AMP + PPi + Dodecanedioyl Coenzyme A  (cytosol)

277. Transport of Octenoyl Carnitine into the Extra Cellular Space
   Octenoyl Carnitine [cytosol] → Octenoyl Carnitine [extracellular]

278. Transport of Decanoate (N-C10:0) into the E.R. by Diffusion
   decanoic acid [cytosol] ⇌ decanoic acid [endoplasmic reticulum]

279. Fatty Acid Omega Oxidation (Mc10->W-Ohmc10), Endoplasmatic Reticulum
   H+ + NADPH + O2 + decanoic acid → H2O + NADP+ + W-Hydroxydecanoicacid  (endoplasmic reticulum)
   Genes: CYP4F2 and CYP4F3

280. Transport of W-Hydroxydecanoic Acid by Diffusion
   W-Hydroxydecanoicacid [endoplasmic reticulum] ⇌ W-Hydroxydecanoicacid [cytosol]
   Evidence: PMID 10331655, 11478366

281. Fatty Acid Omega Oxidation (W-Ohmc10->Dc10)
   H2O + 2 NAD+ + W-Hydroxydecanoicacid → 3 H+ + 2 NADH + Sebacicacid  (cytosol)
   Genes: ALDH3A2 and ADH5

282. Activation of Sebacic Acidd
   ATP + CoA + Sebacicacid → AMP + PPi + Sebacoyl Coenzyme A  (cytosol)

283. Transport of Sebacic Acid into Cytosol (Diffusion)
   Sebacicacid [peroxisome] ⇌ Sebacicacid [cytosol]

284. Transport of Dodecenoyl Carnitine into Extra Cellular Space
   Dodecenoyl Carnitine [cytosol] → Dodecenoyl Carnitine [extracellular]

285. Transport of Decadienoyl Carnitine into the Extra Cellular Space
   Decadienoyl Carnitine [cytosol] → Decadienoyl Carnitine [extracellular]
   Evidence: PMID 21215187

286. Transport of Docosanoic Acid by Diffusion
   behenic acid [cytosol] ⇌ behenic acid [endoplasmic reticulum]
   Evidence: PMID 10331655, 11478365

287. Fatty Acid Beta Oxidation (C10:1->C8:0), Peroxisomal
   (2E)-decenoyl-CoA + CoA + H2O + NAD+ → acetyl-CoA + H+ + NADH + octanoyl-CoA  (peroxisome)
   Genes: ACAA1 and EHHADH and HSD17B4
   Evidence: PMID 20558530

288. Fatty Acid Beta Oxidation (C10Dc->C8Dc)
   CoA + H2O + NAD+ + O2 + Sebacoyl Coenzyme A → acetyl-CoA + H+ + H2O2 + NADH + Suberyl Coenzyme A  (peroxisome)
   Genes: ACAA1 and EHHADH and HSD17B4 and ACOX1
   Evidence: PMID 15060085, 9827430

289. Fatty Acid Beta Oxidation (C8Dc->C6Dc), Peroxisomal
   CoA + H2O + NAD+ + O2 + Suberyl Coenzyme A → acetyl-CoA + H+ + H2O2 + NADH + Adipoyl Coenzyme A  (peroxisome)
   Genes: ACAA1 and EHHADH and HSD17B4 and ACOX1
   Evidence: PMID 15060085, 9827430

290. Production of Adipoyl Carnitine
   L-carnitine + Adipoyl Coenzyme A ⇌ CoA + Adipoyl Carnitine  (peroxisome)
   Genes: CROT
   Evidence: PMID 15060085, 20560540

291. Thioesterification of Adipoyl Coenzyme A for Release into Cytosol
   H2O + Adipoyl Coenzyme A → CoA + H+ + Adipic Acid  (peroxisome)
   Genes: ACOT8
   Evidence: PMID 15007068, 18538142

292. Transport into Cytosol (Diffusion)
   Adipic Acid [peroxisome] ⇌ Adipic Acid [cytosol]

293. Activation of Adipic Acid for Formation of Adipoyl Carnitine
   ATP + CoA + Adipic Acid → AMP + PPi + Adipoyl Coenzyme A  (cytosol)

294. Formation of 3-Hydroxy-Adipoyl Coa, EC 1.3.3.6, 4.2.1.17
   H2O + O2 + Adipoyl Coenzyme A → H2O2 + 3-Hydroxy-Adipoyl Coenzyme A  (peroxisome)
   Genes: (EHHADH and ACOX1) or (ECH1 and ACOX1)
   Evidence: PMID 2739576

295. Formation of 3-Hydroxy-Adipate
   H2O + 3-Hydroxy-Adipoyl Coenzyme A → CoA + H+ + 3-Hydroxy-Adipate  (peroxisome)
   Evidence: PMID 2739576

296. Thioesterification of Suberyl Coenzyme A for Release into Cytosol
   H2O + Suberyl Coenzyme A → CoA + H+ + Suberic Acid  (peroxisome)
   Genes: ACOT8
   Evidence: PMID 15007068, 18538142

297. Transport of Suberic Acid into Cytosol (Diffusion)
   Suberic Acid [peroxisome] ⇌ Suberic Acid [cytosol]

298. Formation of 3-Hydoxy-Suberyl Coa, EC 1.3.3.6, 4.2.1.17
   H2O + O2 + Suberyl Coenzyme A → H2O2 + 3-Hydoxy-Suberyl Coenzyme A  (peroxisome)
   Genes: (EHHADH and ACOX1) or (ECH1 and ACOX1)

299. Formation of 3-Hydoxy-Suberic Acid
   H2O + 3-Hydoxy-Suberyl Coenzyme A → CoA + H+ + 3-Hydoxy-Suberic Acid  (peroxisome)

300. Fatty Acid Beta Xoidation (C12:1->C10), Peroxisomal
   (2E)-dodecenoyl-CoA + CoA + H2O + NAD+ → acetyl-CoA + decanoyl-CoA + H+ + NADH  (peroxisome)
   Genes: ACAA1 and EHHADH and HSD17B4
   Evidence: PMID 10709653, 11296696, 11330072, 16766224

301. Production of Dodecanedioyl Carnitine
   L-carnitine + Dodecanedioyl Coenzyme A ⇌ CoA + Dodecanedioyl Carnitine  (peroxisome)
   Genes: CROT
   Evidence: PMID 15060085, 20560540

302. Fatty Acid Beta Oxidation (C17->C15), Mitochondrial
   CoA + FAD + H2O + heptadecanoyl-CoA + NAD+ → acetyl-CoA + FADH2 + H+ + NADH + pentadecanoyl-CoA  (mitochondria)
   Genes: ACADVL and HADHA and HADHB

303. Beta Oxidation of Long Chain Fatty Acid (Odd Chain), EC 1.3.99.3
   6 CoA + 6 FAD + 6 H2O + 6 NAD+ + pentadecanoyl-CoA → 6 acetyl-CoA + 6 FADH2 + 6 H+ + 6 NADH + propanoyl-CoA  (mitochondria)
   Genes: ACADM or ACADS
   Evidence: PMID 2565344

304. Fatty Acid Beta Oxidation (C15->C13), Mitochondrial
   CoA + FAD + H2O + NAD+ + pentadecanoyl-CoA → acetyl-CoA + FADH2 + H+ + NADH + Tridecanoyl Coenzyme A  (mitochondria)
   Genes: ACADVL and HADHA and HADHB

305. Fatty Acid Beta Oxidation (C13->C11), Mitochondrial
   CoA + FAD + H2O + NAD+ + Tridecanoyl Coenzyme A → acetyl-CoA + FADH2 + H+ + NADH + Undecanoyl Coenzyme A  (mitochondria)
   Genes: ACADVL and HADHA and HADHB

306. Fatty Acid Beta Oxidation (C11->C9), Mitochondrial
   CoA + FAD + H2O + NAD+ + Undecanoyl Coenzyme A → acetyl-CoA + FADH2 + H+ + NADH + Nonanoyl Coenzyme A  (mitochondria)
   Genes: ACADM and ECHS1 and HADH and ACAA2

307. Fatty Acid Beta Oxidation (C9->C7), Mitochondrial
   CoA + FAD + H2O + NAD+ + Nonanoyl Coenzyme A → acetyl-CoA + FADH2 + H+ + NADH + Heptanoyl Coenzyme A  (mitochondria)
   Genes: ACADM and ECHS1 and HADH and ACAA2

308. Fatty Acid Beta Oxidation (C7->C5), Mitochondrial
   CoA + FAD + H2O + NAD+ + Heptanoyl Coenzyme A → acetyl-CoA + FADH2 + H+ + NADH + Pentanoyl Coenzyme A  (mitochondria)
   Genes: ACADM and ECHS1 and HADH and ACAA2

309. Fatty Acid Beta Oxidation (C5->C3), Mitochondrial
   CoA + FAD + H2O + NAD+ + Pentanoyl Coenzyme A → acetyl-CoA + FADH2 + H+ + NADH + propanoyl-CoA  (mitochondria)
   Genes: ACADS and ECHS1 and HADH and ACAA2

310. Fatty Acid Beta Oxidation (C18:2->C16:2), Mitochondrial
   CoA + FAD + H2O + linoleoyl-CoA + NAD+ → acetyl-CoA + FADH2 + H+ + NADH + 7,10-Hexadecadienoyl Coenzyme A  (mitochondria)
   Genes: ACADVL and HADHA and HADHB

311. Fatty Acid Beta Oxidation (C16:2->C14:2), Mitochondrial
   CoA + FAD + H2O + NAD+ + 7,10-Hexadecadienoyl Coenzyme A → acetyl-CoA + FADH2 + H+ + NADH + 5,8-Tetradecadienoyl Coenzyme A  (mitochondria)
   Genes: ACADVL and HADHA and HADHB
   Evidence: PMID 20195903, 20490924

312. Fatty Acid Beta Oxidation (C18:2->C18:2Oh), Mitochondrial
   FAD + H2O + linoleoyl-CoA → FADH2 + 3-Hydroxyoctadecadienoyl Coenzyme A  (mitochondria)
   Genes: ACADVL and HADHA
   Evidence: PMID 9510849

313. Transport of 3-Hydroxyoctadecadienoyl Coenzyme A from Mitochondria into Cytosol
   3-Hydroxyoctadecadienoyl Coenzyme A [mitochondria] ⇌ 3-Hydroxyoctadecadienoyl Coenzyme A [cytosol]
   Genes: DBI
   Evidence: PMID 20511713, 11859412, 16908521, 8001684

314. Fatty Acid Beta Oxidation (C22:5->C22:6), Mitochondrial
   (4Z,7Z,10Z,13Z,16Z)-docosapentaenoyl-CoA + FAD → FADH2 + 2,4,7,10,13,16-Docosahexenoyl Coenzyme A  (mitochondria)
   Genes: ACADVL

315. Fatty Acid Beta Oxidation (C22:6->C22:5), Mitochondrial
   H+ + NADPH + 2,4,7,10,13,16-Docosahexenoyl Coenzyme A → NADP+ + 3,7,10,13,16-Docosapentenoyl Coenzyme A  (mitochondria)
   Genes: DECR1
   Evidence: PMID 7818482

316. Isomerization (C22:5), Mitochondrial
   3,7,10,13,16-Docosapentenoyl Coenzyme A → 2,7,10,13,16-Docosapentenoyl Coenzyme A  (mitochondria)
   Genes: ECI1

317. Fatty Acid Beta Oxidation (C22:5->C20:4), Mitochondrial
   CoA + H2O + NAD+ + 2,7,10,13,16-Docosapentenoyl Coenzyme A → acetyl-CoA + H+ + NADH + 5,8,11,14-Eicosatetraenoyl Coenzyme A  (mitochondria)
   Genes: HADHA and HADHB
   Evidence: PMID 20195903, 20490924

318. Fatty Acid Beta Oxidation (C20:4->C18:4), Mitochondrial
   CoA + FAD + H2O + NAD+ + 5,8,11,14-Eicosatetraenoyl Coenzyme A → acetyl-CoA + FADH2 + H+ + NADH + 3,6,9,12-Octadecatetraenoyl Coenzyme A  (mitochondria)
   Genes: ACADVL and HADHA and HADHB
   Evidence: PMID 20195903, 20490924

319. Isomerization of (C18:4), Mitochondrial
   3,6,9,12-Octadecatetraenoyl Coenzyme A → 2,6,9,12-Octadecatetraenoyl Coenzyme A  (mitochondria)
   Genes: ECI1

320. Fatty Acid Beta Oxidation (C18:4->C16:3), Mitochondrial
   CoA + H2O + NAD+ + 2,6,9,12-Octadecatetraenoyl Coenzyme A → acetyl-CoA + H+ + NADH + 4,7,10-Hexadecatrienoyl Coenzyme A  (mitochondria)
   Genes: HADHA and HADHB
   Evidence: PMID 20195903, 20490924

321. Fatty Acid Beta Oxidation (C22:6->C22:7), Mitochondrial
   (4Z,7Z,10Z,13Z,16Z,19Z)-docosahexaenoyl-CoA + FAD → FADH2 + 2,4,7,10,13,16,19-Docosaheptenoyl Coenzyme A  (mitochondria)
   Genes: ACADVL

322. Fatty Acid Beta Oxidation (C22:7->C22:6), Mitochondrial
   H+ + NADPH + 2,4,7,10,13,16,19-Docosaheptenoyl Coenzyme A → NADP+ + 3,7,10,13,16,19-Docosahexenoyl Coenzyme A  (mitochondria)
   Genes: DECR1
   Evidence: PMID 7818482

323. Isomerization (C22:6), Mitochondrial
   3,7,10,13,16,19-Docosahexenoyl Coenzyme A → 2,7,10,13,16,19-Docosahexenoyl Coenzyme A  (mitochondria)
   Genes: ECI1

324. Fatty Acid Beta Oxidation (C22:6->C20:5), Mitochondrial
   CoA + H2O + NAD+ + 2,7,10,13,16,19-Docosahexenoyl Coenzyme A → acetyl-CoA + H+ + NADH + 5,8,11,14,17-Eicosapentenoyl Coenzyme A  (mitochondria)
   Genes: ACADVL and HADHA and HADHB
   Evidence: PMID 20195903, 20490924

325. Fatty Acid Beta Oxidation (C20:5->C18:5), Mitochondrial
   CoA + FAD + H2O + NAD+ + 5,8,11,14,17-Eicosapentenoyl Coenzyme A → acetyl-CoA + FADH2 + H+ + NADH + 3,6,9,12,15-Octadecapentenoyl Coenzyme A  (mitochondria)
   Genes: ACADVL and HADHA and HADHB
   Evidence: PMID 20195903, 20490924

326. Isomerization (C18:5), Mitochondrial
   3,6,9,12,15-Octadecapentenoyl Coenzyme A → 2,6,9,12,15-Octadecapentenoyl Coenzyme A  (mitochondria)
   Genes: ECI1

327. Fatty Acid Beta Oxidation (C18:5->C16:4), Mitochondrial
   CoA + H2O + NAD+ + 2,6,9,12,15-Octadecapentenoyl Coenzyme A → acetyl-CoA + H+ + NADH + 4,7,10,13-Hexadecatetraenoyl Coenzyme A  (mitochondria)
   Genes: ACADVL and HADHA and HADHB
   Evidence: PMID 20195903, 20490924

328. Hydrolysis of 5, 8, 11, 14, 17-Eicosapentenoylcoa to 5, 8, 11, 14, 17-Eicosapentenoic Acid, EC 3.1.2.2
   H2O + 5,8,11,14,17-Eicosapentenoyl Coenzyme A → CoA + H+ + 5,8,11,14,17-Eicosapentenoic Acid  (mitochondria)
   Genes: ACOT7 or ACOT8 or ACOT13 or ACOT2
   Evidence: PMID 11755680

329. Fatty Acid Beta Oxidation (C5->C5Oh), Mitochondrial
   3-methylcrotonyl-CoA + H2O → 3-Hydroxyisovaleryl Coenzyme A  (mitochondria)

330. Transport of 3-Hydroxyisovalerylcoa from Mitochondria into the Cytosol
   3-Hydroxyisovaleryl Coenzyme A [mitochondria] ⇌ 3-Hydroxyisovaleryl Coenzyme A [cytosol]
   Genes: DBI
   Evidence: PMID 20511713, 11859412, 16908521, 8001684

331. Fatty Acid Beta Oxidation Trans (C18:2->C16:2), Mitochondrial
   (6Z,9Z)-octadecadienoyl-CoA + CoA + FAD + H2O + NAD+ → acetyl-CoA + FADH2 + H+ + NADH + Trans7,10-Hexadecadienoyl Coenzyme A  (mitochondria)
   Genes: ACADVL and HADHA and HADHB
   Evidence: PMID 20195903, 20490924

332. Fatty Acid Beta Oxidation (C16:2->C16:2Oh), Mitochondrial
   FAD + H2O + Trans7,10-Hexadecadienoyl Coenzyme A → FADH2 + 3-Hydroxy Trans7,10-Hexadecadienoyl Coenzyme A  (mitochondria)
   Genes: ACADVL and HADHA
   Evidence: PMID 21281499

333. Transport of 3-Hydroxy Trans7, 10-Hexadecadienoylcoa from Mitochondria into Cytosol
   3-Hydroxy Trans7,10-Hexadecadienoyl Coenzyme A [mitochondria] ⇌ 3-Hydroxy Trans7,10-Hexadecadienoyl Coenzyme A [cytosol]
   Genes: DBI
   Evidence: PMID 20511713, 11859412, 16908521, 8001684

334. Fatty Acid Beta Oxidation Trans (C16:2->C14:2), Mitochondrial
   CoA + FAD + H2O + NAD+ + Trans7,10-Hexadecadienoyl Coenzyme A → acetyl-CoA + FADH2 + H+ + NADH + Trans5,8Tetradecadienoyl Coenzyme A  (mitochondria)
   Genes: ACADVL and HADHA and HADHB
   Evidence: PMID 20195903, 20490924

335. Fatty Acid Beta Oxidation (C14:2->C14:2Oh), Mitochondrial
   FAD + H2O + Trans5,8Tetradecadienoyl Coenzyme A → FADH2 + 3-Hydroxy Trans5,8Tetradecadienoyl Coenzyme A  (mitochondria)
   Genes: ACADVL and HADHA
   Evidence: PMID 21281499

336. Transport of 3-Hydroxytetradeca Dienoyl Coenzyme A from Mitochondria into Cytosol
   3-Hydroxy Trans5,8Tetradecadienoyl Coenzyme A [mitochondria] ⇌ 3-Hydroxy Trans5,8Tetradecadienoyl Coenzyme A [cytosol]
   Genes: DBI
   Evidence: PMID 20511713, 11859412, 16908521, 8001684

337. Fatty Acid Beta Oxidation Trans (C14:2->C12:2), Mitochondrial
   CoA + FAD + H2O + NAD+ + Trans5,8Tetradecadienoyl Coenzyme A → acetyl-CoA + FADH2 + H+ + NADH + Trans3,6Dodecadienoyl Coenzyme A  (mitochondria)
   Genes: ACADVL and HADHA and HADHB
   Evidence: PMID 20195903, 20490924

338. Isomerization Trans (C12:2), Mitochondrial
   Trans3,6Dodecadienoyl Coenzyme A → Trans2,6Dodecadienoyl Coenzyme A  (mitochondria)
   Genes: ECI1

339. Fatty Acid Beta Oxidation Trans (C12:2->C10:1), Mitochondrial
   CoA + H2O + NAD+ + Trans2,6Dodecadienoyl Coenzyme A → acetyl-CoA + H+ + NADH + Trans4Decenoyl Coenzyme A  (mitochondria)
   Genes: ECHS1 and HADH and ACAA2
   Evidence: PMID 20195903, 20490924

340. Fatty Acid Beta Oxidation Trans (C10:1->C10:2), Mitochondrial
   FAD + Trans4Decenoyl Coenzyme A → FADH2 + Cis2Trans4Decadienoyl Coenzyme A  (mitochondria)
   Genes: ACADM
   Evidence: PMID 15337167

341. Fatty Acid Beta Oxidation Trans (C10:2->C10:1), Mitochondrial
   H+ + NADPH + Cis2Trans4Decadienoyl Coenzyme A → NADP+ + trans-3-decenoyl-CoA  (mitochondria)
   Genes: DECR1
   Evidence: PMID 7818482

342. Hydrolysis of Trans7, 10-Hexadecadienoylcoa to 7Z, 10Z-Hexadecadienoic Acid, EC 3.1.2.2
   H2O + Trans7,10-Hexadecadienoyl Coenzyme A → CoA + H+ + 7Z,10Z-Hexadecadienoic Acid  (mitochondria)
   Genes: ACOT7 or ACOT8 or ACOT13 or ACOT2
   Evidence: PMID 11755680

343. Transport of Glutaryl Coenzyme A from Mitochondria into Cytosol
   glutaryl-CoA [mitochondria] ⇌ glutaryl-CoA [cytosol]
   Genes: DBI
   Evidence: PMID 20511713, 11859412, 16908521, 8001684

344. Transport of Hexadecanedioyl Coa
   Hexadecanedioyl Coenzyme A [endoplasmic reticulum] ⇌ Hexadecanedioyl Coenzyme A [cytosol]
   Genes: DBI
   Evidence: PMID 20511713, 11859412, 16908521, 8001684

345. Transport of Isovaleryl Coenzyme A from Mitochondria into Cytosol
   isovaleryl-CoA [mitochondria] → isovaleryl-CoA [cytosol]
   Genes: DBI
   Evidence: PMID 20511713, 11859412, 16908521, 8001684

346. Transport of 3-Hydroxy-Octadecenoyl Carnitine into Extra Cellular Space
   3-Hydroxy-Octadecenoyl Carnitine [cytosol] → 3-Hydroxy-Octadecenoyl Carnitine [extracellular]

347. Production of Sebacoyl Carnitine
   L-carnitine + Sebacoyl Coenzyme A ⇌ CoA + Sebacoyl Carnitine  (peroxisome)
   Genes: CROT
   Evidence: PMID 15060085, 20560540

348. Thioesterification of Sebacoylcoa for Release into Cytosol
   H2O + Sebacoyl Coenzyme A → CoA + H+ + Sebacicacid  (peroxisome)
   Genes: ACOT8
   Evidence: PMID 15007068, 18538142

349. Activation of Succinate
   ATP + CoA + succinate → AMP + PPi + succinyl-CoA  (cytosol)

350. Production of Succinyl Carnitine
   L-carnitine + succinyl-CoA ⇌ CoA + Succinyl Carnitine  (peroxisome)
   Genes: CROT
   Evidence: PMID 15060085, 20560540

351. Thioesterification of Succinyl Coenzyme A for Release into Cytosol, EC 3.1.2.3
   H2O + succinyl-CoA → CoA + H+ + succinate  (peroxisome)
   Genes: ACOT8 or ACOT4
   Evidence: PMID 15007068, 18538142

352. Transport of Tetradecadienoyl Carnitine into Extra Cellular Space
   Tetradecadienoyl Carnitine [cytosol] → Tetradecadienoyl Carnitine [extracellular]

353. Transport of Tetradecenoyl Carnitine into Extra Cellular Space
   Tetradecenoyl Carnitine [cytosol] → Tetradecenoyl Carnitine [extracellular]

354. Acylcoa Hydrolase, Cis, Cis-11, 14-Eicosadienoyl Coenzyme A, EC 3.1.2.2
   (11Z,14Z)-eicosadienoyl-CoA + H2O → CoA + H+ + Cis,Cis-11,14-Eicosadienoic Acid  (cytosol)

355. Acylcoa Hydrolase, Cytosolic, EC 3.1.2.2
   H2O + hexanoyl-CoA ⇌ CoA + H+ + Hexanoate (N-C6:0)  (cytosol)

356. Acylcoa Hydrolase, Peroxisome
   H2O + hexanoyl-CoA ⇌ CoA + H+ + Hexanoate (N-C6:0)  (peroxisome)

357. Hydrolysis of Fatty Acyl Coenzyme A (14:1)
   H2O + Tetradecenoyl Coenzyme A (N-C14:1) → (9E)-tetradecenoic acid + CoA + H+  (cytosol)
   Genes: ACOT1

358. Formation of 3-Hydroxy-Sebacoyl Coa, EC 1.3.3.6, 4.2.1.17
   H2O + O2 + Sebacoyl Coenzyme A → H2O2 + 3-Hydroxy-Sebacoyl Coenzyme A  (peroxisome)
   Genes: (EHHADH and ACOX1) or (ECH1 and ACOX1)
   Evidence: PMID 8295400, 14708889, 1444166

359. Formation of 3-Hydroxy-Sebacic Acid
   H2O + 3-Hydroxy-Sebacoyl Coenzyme A → CoA + H+ + 3-Hydroxy-Sebacic Acid  (peroxisome)
   Evidence: PMID 8295400, 14708889, 1444166

360. Formation of Hexanoic Acid
   H2O + hexanoyl-CoA → CoA + H+ + hexanoic acid  (cytosol)
   Evidence: PMID 8371066

361. Formation of 7-Hydroxy-Octanoate
   H+ + NADPH + O2 + octanoic acid → H2O + NADP+ + 7-Hydroxy-Octanoate  (cytosol)
   Evidence: PMID 8799296, 2094705

362. Formation of Ethylmalonyl Coa
   butyryl-CoA + CO2 → H+ + Ethylmalonyl Coenzyme A  (cytosol)
   Evidence: PMID 500826, 8283379, 22133302, 8725270

363. Formation of Ethylmalonic Acid
   H2O + Ethylmalonyl Coenzyme A → CoA + H+ + Ethylmalonic Acid  (cytosol)
   Evidence: PMID 500826, 8283379, 22133302, 8725270

364. Formation of Methyl-Succinyl Coa, EC 1.1.1.27
   Ethylmalonyl Coenzyme A → Methyl-Succinyl Coenzyme A  (cytosol)
   Evidence: PMID 8799296, 2094705

365. Formation of Methyl-Succinate
   H2O + Methyl-Succinyl Coenzyme A → CoA + H+ + Methyl-Succinate  (cytosol)
   Evidence: PMID 8799296, 2094705

366. Dehydrogenation of Heptadecanoyl Coa, EC 1.3.8.8
   FAD + heptadecanoyl-CoA → FADH2 + Trans-Delta-2-Heptadecanoyl Coenzyme A  (mitochondria)
   Genes: ACADL

367. Hydrolysis of Heptadecenoyl Coa, EC 3.1.2.2
   H2O + Trans-Delta-2-Heptadecanoyl Coenzyme A → CoA + H+ + Trans-Delta-2-Heptadecanoic Acid  (mitochondria)
   Genes: ACOT7 or ACOT8 or ACOT13 or ACOT2
   Evidence: PMID 11755680

368. Hydrolysis of Trans, Cis, Cis-2, 11, 14-Eicosatrienoyl Coenzyme A to Trans, Cis, Cis-2, 11, 14-Eicosatrienoic Acid, EC 3.1.2.2
   H2O + trans,cis,cis-2,11,14-eicosatrienoyl-CoA → CoA + H+ + Trans,Cis,Cis-2,11,14-Eicosatrienoic Acid  (cytosol)
   Genes: ACOT7 or ACOT13 or ACOT11 or ACOT1
   Evidence: PMID 11755680

369. Electron Transfer Flavoprotein
   FADH2 + Electron Transfer Flavoprotein Oxidized → FAD + Electron Transfer Flavoprotein Reduced  (mitochondria)
   Genes: ETFB and ETFA
   Evidence: PMID 3170610, 7601336

370. Electron Transfer Flavoprotein-Ubiquinone Oxidoreductase, EC 1.5.5.1
   ubiquinone + Electron Transfer Flavoprotein Reduced → ubiquinol + Electron Transfer Flavoprotein Oxidized  (mitochondria)
   Genes: ETFDH
   Evidence: PMID 10444348, 12049629

371. Peroxisomal Acyl Coenzyme A Thioesterase
   H2O + phytanoyl-CoA → CoA + H+ + Phytanate  (peroxisome)
   Genes: ACOT2
   Evidence: PMID 10944470

372. Fatty Acid Activation (C16Br), Peroxisomal
   ATP + CoA + Phytanate → AMP + phytanoyl-CoA + PPi  (peroxisome)
   Genes: SLC27A2
   Evidence: PMID 11591435

Subsystem: Fatty acid oxidation